Heme synthesis in Campylobacter jejuni subsp jejuni DFVF1099
Subsystem of AGORA2 Campylobacter jejuni subsp jejuni DFVF1099, a genome-scale metabolic model of Campylobacter jejuni subsp jejuni DFVF1099, version 2.01. It holds 7 reactions and 6 genes.

- Fe2+ + Protoporphyrin → 2 H+ + Protoheme in the cytosol. Ferrochelatase, Cytosol, encoded by CSQ_RS06825. MetaNetX MNXR70157.
- L-Glutamate 1-semialdehyde ⇌ 5-Amino-4-oxopentanoate in the cytosol. glutamate-1-semialdehyde aminotransferase (EC 5.4.3.8), encoded by CSQ_RS09350. MetaNetX MNXR2422.
- 2 5-Amino-4-oxopentanoate → 2 H2O + H+ + Porphobilinogen in the cytosol. Porphobilinogen Synthase (EC 4.2.1.24), encoded by CSQ_RS00630. Rhea 24067; KEGG R00036; MetaNetX MNXR103095.
- H2O + 4 Porphobilinogen → Hydroxymethylbilane + 4 Ammonium in the cytosol. Hydroxymethylbilane Synthase (EC 2.5.1.61, 4.3.1.8), encoded by CSQ_RS07030. Rhea 13188; KEGG R00084; MetaNetX MNXR100658.
- Hydroxymethylbilane → H2O + Uroporphyrinogen III in the cytosol. Uroporphyrinogen-Iii Synthase (EC 4.2.1.75), encoded by CSQ_RS02165. KEGG R03165; MetaNetX MNXR105139.
- 4 H+ + Uroporphyrinogen III → 4 CO2 + Coproporphyrinogen III in the cytosol. Uroporphyrinogen Decarboxylase (Uroporphyrinogen Iii) (EC 4.1.1.37), encoded by CSQ_RS06645. KEGG R03197; MetaNetX MNXR105140.
- UroporphyrinogenI + 4 H+ → 4 CO2 + Coproporphyrinogen I in the cytosol. uroporphyrinogen decarboxylase (uroporphyrinogen I) (EC 4.1.1.37), encoded by CSQ_RS06645. MetaNetX MNXR5289.